PST_model (zhaoxin1010/zhaoxin): Glycerophospholipid metabolism
Organism: an organism or community that the file does not name
6 reactions.
The model file names no subsystems; reactions are grouped by the subsystem or pathway that their identifiers have in BiGG, VMH, KEGG or MetaCyc, so a group may be only a fragment of its pathway.

- Glycerophosphoethanolamine + H2O => Aminoethanol + Glycerol_3_phosphate in the cytosol. sn-Glycero-3-phosphoethanolamine glycerophosphohydrolase (EC 3.1.4.2, 3.1.4.46), no gene assigned.
- Aminoethanol => Acetaldehyde + NH3 in the cytosol. Ethanolamine ammonia-lyase (EC 4.3.1.7), no gene assigned.
- FAD + Glycerol_3_phosphate <=> FADH2 + Glycerone_phosphate in the cytosol. sn-Glycerol-3-phosphate:(acceptor) 2-oxidoreductase (EC 1.1.5.3, 1.1.99.5), no gene assigned.
- Glycerol_3_phosphate + NADP <=> Glycerone_phosphate + H + NADPH in the cytosol. sn-Glycerol-3-phosphate:NADP+ 2-oxidoreductase (EC 1.1.1.94), no gene assigned.
- Glycerol_3_phosphate + NAD <=> Glycerone_phosphate + H + NADH in the cytosol. sn-Glycerol-3-phosphate:NAD+ 2-oxidoreductase (EC 1.1.1.8, 1.1.1.94), no gene assigned.
- Glycerophosphocholine + H2O => Choline + Glycerol_3_phosphate in the cytosol. sn-Glycero-3-phosphocholine glycerophosphohydrolase (EC 3.1.4.2, 3.1.4.46), no gene assigned.